AGORA2 Salmonella enterica subsp enterica serovar Kentucky str CDC 191: O-glycan degradation
Organism: Salmonella enterica subsp enterica serovar Kentucky str CDC 191
5 reactions and 4 genes.

1. GD1b synthase
   CMP-N-acetyl-beta-neuraminate(2-) + ganglioside GM1 <=> CMP + GD1b + H+  (cytosol)
   Genes: SEKB_RS13330 or WP_000348074.1

2. GD2 synthase
   N-Acetyl-D-galactosaminyl-1,4-beta-N-acetylneuraminyl-2,3-alpha-D- galactosyl-1,4-beta-D-glucosylceramide + CMP-N-acetyl-beta-neuraminate(2-) <=> CMP + GD2 + H+  (cytosol)
   Genes: WP_000348074.1 or SEKB_RS13330

3. GQ1 synthase
   CMP-N-acetyl-beta-neuraminate(2-) + GT1a <=> CMP + GQ1 + H+  (cytosol)
   Genes: SEKB_RS13330 or WP_000348074.1

4. GT1b synthase
   CMP-N-acetyl-beta-neuraminate(2-) + N-acetylneuraminosyl-D-galactosyl-N-acetyl-D-galactosaminyl-(N-acetylneuraminosyl)-D-galactosyl-D-glucosylceramide dianion <=> CMP + GT1b + H+  (cytosol)
   Genes: WP_000348074.1 or SEKB_RS13330

5. Sialidase, Cytosol (Neu2)
   GT1b + H2O => N-acetylneuraminate + GD1b  (cytosol)
   Genes: SEKB_RS17195 or WP_000871555.1